One subsystem of 1465490.0 (lanl/friendlyNets), a genome-scale metabolic model of Parafilimonas terrae: 7 reactions and 10 genes.
The model file names no subsystems; reactions are grouped by the subsystem or pathway that their identifiers have in BiGG, VMH, KEGG or MetaCyc, so a group may be only a fragment of its pathway.

1. CDPglucose 4,6-hydro-lyase, EC 4.2.1.45
   CDP-glucose -> CDP-4-dehydro-6-deoxy-D-glucose + H2O  (cytosol)
   Genes: MBE7200127.1 or MBE7198487.1

2. UDP-N-acetylmuramate:NADP+ oxidoreductase, EC 1.1.1.158, 1.3.1.98
   UDP-MurNAc + NADP <-> UDP-N-acetylglucosamine enolpyruvate + NADPH + H+  (cytosol)
   Genes: MBE7204492.1 or MBE7204580.1

3. D-Glucosamine 1-phosphate 1,6-phosphomutase, EC 5.4.2.10
   D-Glucosamine phosphate -> D-Glucosamine1-phosphate  (cytosol)

4. Acetyl-CoA:D-glucosamine-1-phosphate N-acetyltransferase, EC 2.3.1.157
   D-Glucosamine1-phosphate + Acetyl-CoA -> N-Acetyl-D-glucosamine1-phosphate + CoA + H+  (cytosol)
   Genes: (MBE7204426.1 or MBE7199202.1 or MBE7202070.1) and (MBE7204426.1 or MBE7199202.1 or MBE7202070.1)

5. UTP:N-acetyl-alpha-D-glucosamine-1-phosphate uridylyltransferase, EC 2.7.7.23
   UTP + N-Acetyl-D-glucosamine1-phosphate -> PPi + UDP-N-acetylglucosamine  (cytosol)
   Genes: (MBE7204426.1 or MBE7199202.1 or MBE7202070.1) and (MBE7204426.1 or MBE7199202.1 or MBE7202070.1)

6. Phosphoenolpyruvate:UDP-N-acetyl-D-glucosamine 1-carboxyvinyl-transferase, EC 2.5.1.7
   UDP-N-acetylglucosamine + Phosphoenolpyruvate -> Phosphate + UDP-N-acetylglucosamine enolpyruvate  (cytosol)
   Genes: MBE7204169.1

7. UDP-N-acetyl-D-glucosamine:NAD+ 6-oxidoreductase, EC 1.1.1.136
   H2O + 2 NAD + UDP-N-acetylglucosamine <-> UDP-N-acetyl-D-glucosaminouronate + 2 NADH + 3 H+  (cytosol)
   Genes: MBE7202736.1 or MBE7197036.1

Genes: MBE7200127.1, MBE7198487.1, MBE7204492.1, MBE7204580.1, MBE7204169.1, MBE7202736.1, MBE7197036.1, MBE7204426.1, MBE7199202.1, MBE7202070.1

Subsystem: Amino sugar and nucleotide sugar metabolism